AGORA2 Enterococcus faecium E1604: Inositol phosphate metabolism
Organism: Enterococcus faecium E1604
3 reactions and 1 gene.

reaction | equation | compartment | EC | gene rule | PMID
Myo-Inositol 1-Phosphatase | Water + 1D-myo-inositol 1-phosphate(2-) => myo-inositol + hydrogenphosphate | cytosol | 3.1.3.25 | OIG_RS10660 | -
Myo-Inositol 3-Phosphatase | Water + 1D-myo-inositol 3-phosphate(2-) => myo-inositol + hydrogenphosphate | cytosol | 3.1.3.25 | OIG_RS10660 | -
Myo-Inositol 4-Phosphatase | Water + 1D-myo-inositol 4-phosphate(2-) => myo-inositol + hydrogenphosphate | cytosol | 3.1.3.25 | OIG_RS10660 | -